Purine metabolism in Streptococcus gallolyticus (strain ATCC 43143 / F-1867)
Subsystem of Path2Models BMID000000142072, a genome-scale metabolic model of Streptococcus gallolyticus (strain ATCC 43143 / F-1867). It holds 68 reactions and 59 genes.
The model assigns no subsystems; reactions are grouped by the KEGG pathway of their KEGG reaction, so a group may be only a fragment of its pathway. Arrows are two-way because the pipeline did not curate directions.

- pyruvate + ATP ⇌ H(+) + ADP + phosphoenolpyruvate in the intracellular. ATP:pyruvate 2-O-phosphotransferase (EC 2.7.1.40), encoded by SGGB_0979 or SGGB_1432. KEGG R00200.
- H(+) + pyruvate + GTP ⇌ H(+) + GDP(2-) + phosphoenolpyruvate in the intracellular. GTP:pyruvate 2-O-phosphotransferase (EC 2.7.1.40), encoded by SGGB_0979 or SGGB_1432. KEGG R00430.
- thioredoxin + GDP(2-) ⇌ thioredoxin disulfide + H2O + dGDP in the intracellular. 2'-Deoxyguanosine 5'-diphosphate:oxidized-thioredoxin 2'-oxidoreductase (EC 1.17.4.1), encoded by SGGB_0685 or SGGB_0686. KEGG R02019.
- dGDP + ADP ⇌ ATP + dGMP(2-) in the intracellular. ATP:dGMP phosphotransferase (EC 2.7.4.12, 2.7.4.8), encoded by SGGB_0462. KEGG R02090.
- H2O + dGTP(3-) ⇌ H(+) + diphosphate(3-) + dGMP(2-) in the intracellular. 2'-Deoxyguanosine 5'-triphosphate diphosphohydrolase (EC 3.5.4.25, 3.6.1.-, 3.6.1.19, 3.6.1.23, 3.6.1.55, 3.6.1.56), encoded by SGGB_1793. KEGG R01855.
- H2O + L-glutamine zwitterion + 5-phosphoribosyl diphosphate ⇌ diphosphate(3-) + 5-phosphonato-D-ribosylaminium(1-) + L-glutamate in the intracellular. 5-phosphoribosylamine:diphosphate phospho-alpha-D-ribosyltransferase (glutamate-amidating) (EC 2.4.2.14), encoded by SGGB_0026. KEGG R01072.
- H2O + 5'-xanthylate(2-) + ATP + L-glutamine zwitterion ⇌ 2 H(+) + diphosphate(3-) + GMP(3-) + AMP + L-glutamate in the intracellular. Xanthosine-5'-phosphate:L-glutamine amido-ligase (AMP-forming) (EC 6.3.4.1, 6.3.5.2), encoded by SGGB_0923 or SGGB_1040. KEGG R01231.
- H2O + ATP + L-glutamine zwitterion + N(2)-formyl-N(1)-(5-phospho-D-ribosyl)glycinamide(2-) ⇌ H(+) + 2-(Formamido)-N1-(5-prime-phosphoribosyl)acetamidine + ADP + L-glutamate + phosphate in the intracellular. 5'-Phosphoribosylformylglycinamide:L-glutamine amido-ligase (ADP-forming) (EC 6.3.5.3), encoded by SGGB_0025. KEGG R04463.
- H(+) + ATP + 2-(Formamido)-N1-(5-prime-phosphoribosyl)acetamidine ⇌ H(+) + 5-amino-1-(5-phosphonato-D-ribosyl)imidazol-3-ium + ADP + phosphate in the intracellular. 2-(Formamido)-N1-(5-phosphoribosyl)acetamidine cyclo-ligase (ADP-forming) (EC 6.3.3.1), encoded by SGGB_0027. KEGG R04208.
- 2 H(+) + 5-carboxylatoamino-1-(5-O-phosphonato-D-ribosyl)imidazole(3-) + ADP + phosphate ⇌ ATP + 5-amino-1-(5-phosphonato-D-ribosyl)imidazol-3-ium + bicarbonate in the intracellular. 5-amino-1-(5-phospho-D-ribosyl)imidazole:carbon-dioxide ligase (ADP-forming) (EC 6.3.4.18), encoded by SGGB_0034. KEGG R07404.
- 2 H(+) + GMP(3-) + NADPH ⇌ IMP(2-) + NH4(+) + NADP(+) in the intracellular. inosine-5'-phosphate:NADP+ oxidoreductase (aminating) (EC 1.6.6.8, 1.7.1.7), encoded by SGGB_1015. KEGG R01134.
- H(+) + IMP(2-) + L-aspartate(1-) + GTP ⇌ 2 H(+) + GDP(2-) + N(6)-(1,2-dicarboxylatoethyl)-AMP(4-) + phosphate in the intracellular. IMP:L-aspartate ligase (GDP-forming) (EC 6.3.4.4), encoded by SGGB_2117. KEGG R01135.
- AMP + fumarate(2-) ⇌ N(6)-(1,2-dicarboxylatoethyl)-AMP(4-) in the intracellular. N6-(1,2-dicarboxyethyl)AMP AMP-lyase (fumarate-forming) (EC 4.3.2.2), encoded by SGGB_0036. KEGG R01083.
- H(+) + GMP(3-) + ATP ⇌ GDP(2-) + ADP in the intracellular. ATP:GMP phosphotransferase (EC 2.7.4.8), encoded by SGGB_0462. KEGG R00332.
- A 3'-phosphopolynucleotide + phosphate ⇌ GDP(2-) + A 3'-phosphopolynucleotide in the intracellular. polyribonucleotide:phosphate guanylyltransferase (EC 2.7.7.8), encoded by SGGB_0265. KEGG R00439.
- A 3'-phosphopolynucleotide + phosphate ⇌ A 3'-phosphopolynucleotide + ADP in the intracellular. polyribonucleotide:phosphate adenylyltransferase (EC 2.7.7.8), encoded by SGGB_0265. KEGG R00437.
- ATP + A 3'-phosphopolynucleotide ⇌ diphosphate(3-) + A 3'-phosphopolynucleotide in the intracellular. ATP:polynucleotide adenylyltransferase (EC 2.7.7.19, 2.7.7.48, 2.7.7.6), encoded by SGGB_0076 or SGGB_0084 or SGGB_0085 or SGGB_0325 or SGGB_0463. KEGG R00435.
- A 3'-phosphopolynucleotide + GTP ⇌ diphosphate(3-) + A 3'-phosphopolynucleotide in the intracellular. GTP:RNA guanylyltransferase (DNA-directed) (EC 2.7.7.48, 2.7.7.6), encoded by SGGB_0076 or SGGB_0084 or SGGB_0085 or SGGB_0325 or SGGB_0463. KEGG R00441.
- diphosphate(3-) + DNA ⇌ dATP + DNA in the intracellular. Deoxyadenosine 5'-triphosphate:DNA deoxynucleotidyltransferase (DNA-directed) (EC 2.7.7.7), encoded by SGGB_0002 or SGGB_0251 or SGGB_0643 or SGGB_0747 or SGGB_0977 or SGGB_1740 or SGGB_1952 or SGGB_2092. KEGG R00375.
- thioredoxin + ATP ⇌ thioredoxin disulfide + H2O + dATP in the intracellular. 2'-Deoxyadenosine 5'-triphosphate:oxydized-thioredoxin 2'-oxidoreductase (EC 1.17.4.2), encoded by SGGB_2217. KEGG R02014.
- ATP + dADP ⇌ dATP + ADP in the intracellular. ATP:dADP phosphotransferase (EC 2.7.4.6), encoded by SGGB_1432 or SGGB_0979. KEGG R01137.
- pyruvate + dATP ⇌ H(+) + dADP + phosphoenolpyruvate in the intracellular. dATP:pyruvate 2-O-phosphotransferase (EC 2.7.1.40), encoded by SGGB_0979 or SGGB_1432. KEGG R01138.
- thioredoxin + ADP ⇌ thioredoxin disulfide + H2O + dADP in the intracellular. 2'-Deoxyadenosine 5'-diphosphate:oxidized-thioredoxin 2'-oxidoreductase (EC 1.17.4.1), encoded by SGGB_0685 or SGGB_0686. KEGG R02017.
- dADP + ADP ⇌ ATP + dAMP in the intracellular. ATP:dAMP phosphotransferase (EC 2.7.4.11, 2.7.4.3), encoded by SGGB_0071. KEGG R01547.
- thioredoxin + GTP ⇌ thioredoxin disulfide + H2O + dGTP(3-) in the intracellular. 2'-Deoxyguanosine 5'-triphosphate:oxydized-thioredoxin 2'-oxidoreductase (EC 1.17.4.2), encoded by SGGB_2217. KEGG R02020.
- H(+) + ATP + dGDP ⇌ dGTP(3-) + ADP in the intracellular. ATP:dGDP phosphotransferase (EC 2.7.4.6), encoded by SGGB_1432 or SGGB_0979. KEGG R01857.
- diphosphate(3-) + DNA ⇌ dGTP(3-) + DNA in the intracellular. Deoxyguanosine 5'-triphosphate:DNA deoxynucleotidyltransferase (DNA-directed) (EC 2.7.7.7), encoded by SGGB_0002 or SGGB_0251 or SGGB_0643 or SGGB_0747 or SGGB_0977 or SGGB_1740 or SGGB_1952 or SGGB_2092. KEGG R00376.
- pyruvate + dGTP(3-) ⇌ H(+) + dGDP + phosphoenolpyruvate in the intracellular. dGTP:pyruvate 2-O-phosphotransferase (EC 2.7.1.40), encoded by SGGB_0979 or SGGB_1432. KEGG R01858.
- adenine + 5-phosphoribosyl diphosphate ⇌ diphosphate(3-) + AMP in the intracellular. AMP:diphosphate phospho-D-ribosyltransferase (EC 2.4.2.7, 2.4.2.8), encoded by SGGB_0808. KEGG R00190.
- 2 H(+) + diphosphate(3-) + GMP(3-) + AMP ⇌ NH4(+) + 5'-xanthylate(2-) + ATP in the intracellular. Xanthosine-5'-phosphate:ammonia ligase (AMP-forming) (EC 6.3.4.1, 6.3.5.2), encoded by SGGB_0923 or SGGB_1040. KEGG R01230.
- H(+) + H2O + 2'-deoxyadenosine ⇌ NH4(+) + 2'-deoxyinosine in the intracellular. Deoxyadenosine aminohydrolase (EC 3.5.4.17, 3.5.4.4), encoded by SGGB_1481. KEGG R02556.
- hypoxanthine + 2-deoxy-alpha-D-ribose 1-phosphate(2-) ⇌ phosphate + 2'-deoxyinosine in the intracellular. Deoxyinosine:orthophosphate ribosyltransferase (EC 2.4.2.1, 2.4.2.4), encoded by SGGB_0922 or SGGB_0925. KEGG R02748.
- H(+) + H2O + adenosine ⇌ NH4(+) + inosine in the intracellular. Adenosine aminohydrolase (EC 3.5.4.4), encoded by SGGB_1481. KEGG R01560.
- hypoxanthine + alpha-D-ribose 1-phosphate(2-) ⇌ inosine + phosphate in the intracellular. inosine:phosphate alpha-D-ribosyltransferase (EC 2.4.2.1, 2.4.2.15, 2.4.2.44), encoded by SGGB_0922 or SGGB_0925. KEGG R01863.
- H(+) + NADH(2-) + 5'-xanthylate(2-) ⇌ IMP(2-) + H2O + NAD(+) in the intracellular. IMP:NAD+ oxidoreductase (EC 1.1.1.205), encoded by SGGB_2288. KEGG R01130.
- hypoxanthine + 5-phosphoribosyl diphosphate ⇌ diphosphate(3-) + IMP(2-) in the intracellular. IMP:diphosphate phospho-D-ribosyltransferase (EC 2.4.2.8), encoded by SGGB_0014. KEGG R01132.
- H2O + ITP(3-) ⇌ H(+) + diphosphate(3-) + IMP(2-) in the intracellular. Inosine 5'-triphosphate pyrophosphohydrolase (EC 3.6.1.-, 3.6.1.19, 3.6.1.8), encoded by SGGB_1793. KEGG R00720.
- IMP(2-) + H2O ⇌ 5-formamido-1-(5-phospho-D-ribosyl)imidazole-4-carboxamide(2-) in the intracellular. IMP 1,2-hydrolase (decyclizing) (EC 2.1.2.3, 3.5.4.10), encoded by SGGB_0030. KEGG R01127.
- 10-formyltetrahydrofolate(2-) + 5-amino-1-(5-phospho-D-ribosyl)imidazole-4-carboxamide(2-) ⇌ 5-formamido-1-(5-phospho-D-ribosyl)imidazole-4-carboxamide(2-) + (6S)-5,6,7,8-tetrahydrofolate in the intracellular. 10-Formyltetrahydrofolate:5'-phosphoribosyl-5-amino-4-imidazolecarboxamide formyltransferase (EC 2.1.2.3), encoded by SGGB_0030 or SGGB_0028 or SGGB_1105. KEGG R04560.
- ATP + 5-amino-1-(5-phospho-D-ribosyl)imidazole-4-carboxamide(2-) + formate ⇌ 5-formamido-1-(5-phospho-D-ribosyl)imidazole-4-carboxamide(2-) + ADP + phosphate in the intracellular. 5-formaminoimidazole-4-carboxamide-1-beta-D-ribofuranosyl 5'-monophosphate synthetase (EC 6.3.4.-), encoded by SGGB_0030. KEGG R06975.
- H(+) + N(2)-formyl-N(1)-(5-phospho-D-ribosyl)glycinamide(2-) + (6S)-5,6,7,8-tetrahydrofolate ⇌ 10-formyltetrahydrofolate(2-) + N(1)-(5-phospho-D-ribosyl)glycinamide(1-) in the intracellular. 10-Formyltetrahydrofolate:5'-phosphoribosylglycinamide formyltransferase (EC 2.1.2.2), encoded by SGGB_0028 or SGGB_0030 or SGGB_1105. KEGG R04325.
- H(+) + N(1)-(5-phospho-D-ribosyl)glycinamide(1-) + ADP + phosphate ⇌ glycine + ATP + 5-phosphonato-D-ribosylaminium(1-) in the intracellular. 5-Phospho-D-ribosylamine:glycine ligase (ADP-forming) (EC 6.3.4.13), encoded by SGGB_0031. KEGG R04144.
- hypoxanthine + D-ribose 5-phosphate ⇌ IMP(2-) + H2O in the intracellular. 5'-Inosinate phosphoribohydrolase (EC 3.2.2.12), encoded by SGGB_0014. KEGG R01128.
- 9H-xanthine + 5-phosphoribosyl diphosphate ⇌ diphosphate(3-) + 5'-xanthylate(2-) in the intracellular. XMP:pyrophosphate phosphoribosyltransferase (EC 2.4.2.22, 2.4.2.8), encoded by SGGB_0014 or SGGB_1019. KEGG R02142.
- guanine + 5-phosphoribosyl diphosphate ⇌ diphosphate(3-) + GMP(3-) in the intracellular. GMP:diphosphate 5-phospho-alpha-D-ribosyltransferase (EC 2.4.2.22, 2.4.2.7, 2.4.2.8), encoded by SGGB_0014 or SGGB_1019 or SGGB_0808. KEGG R01229.
- H2O + GTP ⇌ H(+) + diphosphate(3-) + GMP(3-) in the intracellular. GTP diphosphohydrolase (diphosphate-forming) (EC 3.5.4.25, 3.6.1.19, 3.6.1.55, 3.6.1.8, 3.6.1.9), encoded by SGGB_1793. KEGG R00426.
- H(+) + diphosphate(3-) + 5'-xanthylate(2-) ⇌ XTP(3-) + H2O in the intracellular. XTP pyrophosphohydrolase (EC 3.6.1.-, 3.6.1.19), encoded by SGGB_1793. KEGG R02720.
- dITP + H2O ⇌ H(+) + diphosphate(3-) + dIMP in the intracellular. 2'-Deoxyinosine-5'-triphosphate pyrophosphohydrolase (EC 3.6.1.-, 3.6.1.19), encoded by SGGB_1793. KEGG R03531.
- 5-phosphoribosyl diphosphate + 5-amino-4-imidazolecarboxyamide ⇌ diphosphate(3-) + 5-amino-1-(5-phospho-D-ribosyl)imidazole-4-carboxamide(2-) in the intracellular. 1-(5'-Phosphoribosyl)-5-amino-4-imidazolecarboxamide:pyrophosphate phosphoribosyltransferase (EC 2.4.2.7), encoded by SGGB_0808. KEGG R04378.
- (2S)-2-[5-amino-1-(5-O-phosphonato-beta-D-ribosyl)imidazole-4-carboxamido]succinate ⇌ 5-amino-1-(5-phospho-D-ribosyl)imidazole-4-carboxamide(2-) + fumarate(2-) in the intracellular. 1-(5'-Phosphoribosyl)-5-amino-4-(N-succinocarboxamide)-imidazole AMP-lyase (EC 4.3.2.2), encoded by SGGB_0036. KEGG R04559.
- H(+) + GTP + ADP ⇌ ATP + GDP(2-) in the intracellular. ATP:GDP phosphotransferase (EC 2.7.4.6, 2.7.4.8), encoded by SGGB_1432 or SGGB_0979. KEGG R00330.
- H(+) + AMP + 5-phosphoribosyl diphosphate ⇌ ATP + D-ribose 5-phosphate in the intracellular. ATP:D-ribose-5-phosphate diphosphotransferase (EC 2.7.6.1), encoded by SGGB_0019 or SGGB_1003. KEGG R01049.
- alpha-D-ribose 1-phosphate(2-) ⇌ D-ribose 5-phosphate in the intracellular. D-Ribose 1,5-phosphomutase (EC 5.4.2.2, 5.4.2.7), encoded by SGGB_0921 or SGGB_1113. KEGG R01057.
- H2O + ADP-D-ribose ⇌ 2 H(+) + AMP + D-ribose 5-phosphate in the intracellular. ADP-ribose ribophosphohydrolase (EC 3.6.1.-, 3.6.1.13, 3.6.1.21, 3.6.1.53), encoded by SGGB_1708. KEGG R01054.
- H(+) + (2S)-2-[5-amino-1-(5-O-phosphonato-beta-D-ribosyl)imidazole-4-carboxamido]succinate + ADP + phosphate ⇌ ATP + L-aspartate(1-) + 5-amino-1-(5-phosphonato-D-ribosyl)imidazole-4-carboxylate in the intracellular. 1-(5-Phosphoribosyl)-5-amino-4-carboxyimidazole:L-aspartate ligase (ADP-forming) (EC 6.3.2.6), encoded by SGGB_0024. KEGG R04591.
- 5-amino-1-(5-phosphonato-D-ribosyl)imidazole-4-carboxylate ⇌ 5-carboxylatoamino-1-(5-O-phosphonato-D-ribosyl)imidazole(3-) in the intracellular. 5-carboxyamino-1-(5-phospho-D-ribosyl)imidazole carboxymutase (EC 5.4.99.18), encoded by SGGB_0033. KEGG R07405.
- ATP + ADP ⇌ ATP + ADP in the intracellular. ATP:ADP phosphatransferase (EC 2.4.2.12, 2.7.4.6, 3.6.4.10), encoded by SGGB_1432 or SGGB_0979. KEGG R00124.
- AMP + ATP ⇌ 2 ADP in the intracellular. ATP:AMP phosphotransferase (EC 2.7.4.3), encoded by SGGB_0071. KEGG R00127.
- H(+) + ATP + IDP ⇌ ITP(3-) + ADP in the intracellular. ATP:IDP phosphotransferase (EC 2.7.4.6), encoded by SGGB_1432. KEGG R00722.
- adenosine + phosphate ⇌ adenine + alpha-D-ribose 1-phosphate(2-) in the intracellular. Adenosine:phosphate alpha-D-ribosyltransferase (EC 2.4.2.1, 2.4.2.28), encoded by SGGB_0922 or SGGB_0925. KEGG R01561.
- adenine + 2-deoxy-alpha-D-ribose 1-phosphate(2-) ⇌ 2'-deoxyadenosine + phosphate in the intracellular. Deoxyadenosine:orthophosphate ribosyltransferase (EC 2.4.2.1, 2.4.2.4), encoded by SGGB_0922 or SGGB_0925. KEGG R02557.
- H2O + adenosine ⇌ adenine + beta-D-ribose in the intracellular. Adenosine ribohydrolase (EC 3.2.2.1, 3.2.2.7, 3.2.2.8), encoded by SGGB_0922 or SGGB_0925. KEGG R01245.
- 9H-xanthine + alpha-D-ribose 1-phosphate(2-) ⇌ xanthosine + phosphate in the intracellular. Xanthosine:orthophosphate ribosyltransferase (EC 2.4.2.-, 2.4.2.1), encoded by SGGB_0922 or SGGB_0925. KEGG R02297.
- guanine + alpha-D-ribose 1-phosphate(2-) ⇌ guanosine + phosphate in the intracellular. guanosine:phosphate alpha-D-ribosyltransferase (EC 2.4.2.1, 2.4.2.15), encoded by SGGB_0922 or SGGB_0925. KEGG R02147.
- guanine + 2-deoxy-alpha-D-ribose 1-phosphate(2-) ⇌ 2'-deoxyguanosine + phosphate in the intracellular. Deoxyguanosine:orthophosphate ribosyltransferase (EC 2.4.2.1, 2.4.2.4), encoded by SGGB_0922 or SGGB_0925. KEGG R01969.
- H(+) + AMP + guanosine 3'-diphosphate 5'-triphosphate ⇌ ATP + GTP in the intracellular. ATP:GTP 3'-diphosphotransferase (EC 2.7.6.5), encoded by SGGB_0216 or SGGB_1005. KEGG R00429.
- dIDP + ATP ⇌ dITP + ADP in the intracellular. ATP:dIDP phosphotransferase (EC 2.7.4.6), encoded by SGGB_1432. KEGG R03530.
- H2O + ATP ⇌ H(+) + ADP + phosphate in the intracellular. ATP phosphohydrolase (EC 3.6.3.6), encoded by SGGB_2042 or SGGB_2043 or SGGB_2044 or SGGB_2045 or SGGB_2046 or SGGB_2047 or SGGB_2048 or SGGB_2049. KEGG R00086.

Genes: SGGB_0979, SGGB_1432, SGGB_0019, SGGB_1003, SGGB_0921, SGGB_1113, SGGB_0685, SGGB_0686, SGGB_0026, SGGB_0031, SGGB_0028, SGGB_0030, SGGB_1105, SGGB_0027, SGGB_0036, SGGB_0024, SGGB_0265, SGGB_0076, SGGB_0084, SGGB_0085, SGGB_0325, SGGB_0463, SGGB_2217, SGGB_0002, SGGB_0251, SGGB_0643, SGGB_0747, SGGB_0977, SGGB_1740, SGGB_1952, SGGB_2092, SGGB_0071, SGGB_2117, SGGB_0808, SGGB_1481, SGGB_0922, SGGB_0925, SGGB_1015, SGGB_2288, SGGB_0923, SGGB_1040, SGGB_0014, SGGB_1019, SGGB_0462, SGGB_0216, SGGB_1005, SGGB_0025, SGGB_1793, SGGB_1708, SGGB_0034, SGGB_0033, SGGB_2042, SGGB_2043, SGGB_2044, SGGB_2045, SGGB_2046, SGGB_2047, SGGB_2048, SGGB_2049